Starch and sucrose metabolism in an organism or community that the file does not name
Subsystem of model_spneumoniaeR6 (BioSystemsUM/biomeneco), a genome-scale metabolic model of an organism or community that the file does not name. It holds 10 reactions and 8 genes.

reaction | equation | compartment | EC | gene rule | PMID
Sucrose6-phosphate+H2O=>beta-D-Fructose+alpha-D-Glucose6-phosphate | H2O + Sucrose 6-phosphate => beta-D-Fructose + alpha-D-Glucose 6-phosphate | inlasmic | 3.2.1.26 | scrB or sacA | -
D-Glucose1-phosphate<=>D-Glucose6-phosphate | D-Glucose 1-phosphate <=> alpha-D-Glucose 6-phosphate | inlasmic | 5.4.2.2 | pgm | -
D-Glucose1-phosphate<=>alpha-D-Glucose6-phosphate | D-Glucose 1-phosphate <=> alpha-D-Glucose 6-phosphate | inlasmic | 5.4.2.2 | pgm | -
alpha-D-Glucose6-phosphate<=>beta-D-Fructose6-phosphate | alpha-D-Glucose 6-phosphate <=> beta-D-Fructose 6-phosphate | inlasmic | 5.3.1.9 | pgi | -
alpha-D-Glucose6-phosphate=>beta-D-Fructose6-phosphate | alpha-D-Glucose 6-phosphate => beta-D-Fructose 6-phosphate | inlasmic | 5.3.1.9 | pgi | -
ATP+beta-D-Fructose=>ADP+beta-D-Fructose6-phosphate | beta-D-Fructose + ATP => beta-D-Fructose 6-phosphate + ADP | inlasmic | 2.7.1.1, 2.7.1.4 | scrK | -
Sucrose+Orthophosphate=>beta-D-Fructose+D-Glucose1-phosphate | Orthophosphate + Sucrose => beta-D-Fructose + D-Glucose 1-phosphate | inlasmic | 2.4.1.7 | gtfA | -
UTP+D-Glucose1-phosphate=>Diphosphate+UDP-glucose | D-Glucose 1-phosphate + UTP => UDP-glucose + Diphosphate | inlasmic | 2.7.7.9 | galU | -
Sucrose+H2O=>beta-D-Fructose+alpha-D-Glucose | H2O + Sucrose => beta-D-Fructose + alpha-D-Glucose | inlasmic | 3.2.1.20, 3.2.1.26, 3.2.1.48 | sacA or scrB | -
ATP+alpha-D-Glucose=>ADP+alpha-D-Glucose6-phosphate | alpha-D-Glucose + ATP => alpha-D-Glucose 6-phosphate + ADP | inlasmic | 2.7.1.1, 2.7.1.2 | glcK | -